One subsystem of Path2Models BMID000000142672, a genome-scale metabolic model of Sinorhizobium meliloti Rm41: 22 reactions and 22 genes.
The model assigns no subsystems; reactions are grouped by the KEGG pathway of their KEGG reaction, so a group may be only a fragment of its pathway. Arrows are two-way because the pipeline did not curate directions.

- alpha-D-glucose 6-phosphate(2-) <-> alpha-D-glucose 1-phosphate(2-) in the intracellular. alpha-D-Glucose 1-phosphate 1,6-phosphomutase (EC 5.4.2.10, 5.4.2.2, 5.4.2.5, 5.4.2.6, 5.4.2.8), encoded by BN406_02703.
- H(+) + diphosphate(3-) + UDP-D-glucose(2-) <-> H(+) + UTP (3-) + alpha-D-glucose 1-phosphate(2-) in the intracellular. UTP:alpha-D-glucose-1-phosphate uridylyltransferase (EC 2.7.7.9), encoded by BN406_02665 or BN406_05584.
- H(+) + alpha-D-glucose 6-phosphate(2-) + ADP <-> ATP + alpha-D-glucose in the intracellular. ATP:alpha-D-glucose 6-phosphotransferase (EC 2.7.1.1, 2.7.1.2), encoded by BN406_03292.
- H2O + lactose <-> D-galactopyranose + alpha-D-glucose in the intracellular. Lactose galactohydrolase (EC 3.2.1.108, 3.2.1.23), encoded by BN406_05132.
- H2O + alpha-D-glucose 6-phosphate(2-) <-> phosphate + alpha-D-glucose in the intracellular. alpha-D-Glucose 6-phosphate phosphohydrolase (EC 3.1.3.9), encoded by BN406_03292.
- raffinose + D-galactopyranose <-> stachyose + H2O in the intracellular. R03634 (EC 3.2.1.22), encoded by BN406_05140 or BN406_05145.
- melibiose + D-galactopyranose <-> manninotriose + H2O in the intracellular. R05549 (EC 3.2.1.22), encoded by BN406_05140 or BN406_05145.
- H2O + raffinose <-> sucrose + D-galactopyranose in the intracellular. Raffinose galactohydrolase (EC 3.2.1.22), encoded by BN406_05140 or BN406_05145.
- H2O + 3-beta-D-galactosyl-sn-glycerol <-> alditol + D-galactopyranose in the intracellular. Galactosylglycerol galactohydrolase (EC 3.2.1.22), encoded by BN406_05140 or BN406_05145.
- H2O + Epimelibiose <-> D-mannopyranose + D-galactopyranose in the intracellular. Epimelibiose galactohydrolase (EC 3.2.1.22), encoded by BN406_05140 or BN406_05145.
- H2O + 1-O-β-D-glucopyranosyl-D-mannitol <-> D-glucitol + D-galactopyranose in the intracellular. Melibiitol galactohydrolase (EC 3.2.1.22), encoded by BN406_05140 or BN406_05145.
- H2O + alpha-D-galactosyl-(1->3)-1D-myo-inositol <-> myo-inositol + D-galactopyranose in the intracellular. 3-O-alpha-D-Galactosyl-1D-myo-inositol galactohydrolase (EC 3.2.1.22), encoded by BN406_05140 or BN406_05145.
- H(+) + NADH(2-) + D-galactono-1,4-lactone <-> NAD(+) + D-galactopyranose in the intracellular. D-Galactose:NAD+ 1-oxidoreductase (EC 1.1.1.48), encoded by BN406_00892.
- H(+) + D-galactono-1,4-lactone + NADPH <-> NADP(+) + D-galactopyranose in the intracellular. D-Galactose:NADP+ 1-oxidoreductase (EC 1.1.1.120, 1.1.1.48), encoded by BN406_00892.
- H2O + galactan <-> galactan + D-galactopyranose in the intracellular. Galactan galactohydrolase (EC 3.2.1.23), encoded by BN406_05132 or BN406_05579.
- melibiose + H2O <-> D-glucopyranose + D-galactopyranose in the intracellular. melibiose galactohydrolase (EC 3.2.1.20, 3.2.1.22), encoded by BN406_05140 or BN406_05145.
- sucrose + H2O <-> beta-D-fructofuranose + D-glucopyranose in the intracellular. sucrose glucohydrolase (EC 3.2.1.10, 3.2.1.20, 3.2.1.26, 3.2.1.48), encoded by BN406_00314 or BN406_02255.
- D-tagatose 1,6-bisphosphate <-> D-glyceraldehyde 3-phosphate + glycerone phosphate in the intracellular. D-tagatose 1,6-bisphosphate D-glyceraldehyde-3-phosphate-lyase (glycerone-phosphate-forming) (EC 4.1.2.40), encoded by BN406_05713.
- pyruvate + D-glyceraldehyde 3-phosphate <-> 6-phosphonato-2-dehydro-3-deoxy-D-galactate(3-) in the intracellular. 2-dehydro-3-deoxy-D-galactonate-6-phosphate D-glyceraldehyde-3-phosphate-lyase (pyruvate-forming) (EC 4.1.2.21), encoded by BN406_00478.
- H(+) + ADP + 6-phosphonato-2-dehydro-3-deoxy-D-galactate(3-) <-> 2-dehydro-3-deoxy-D-galactonate + ATP in the intracellular. ATP:2-dehydro-3-deoxy-galactonokinase (EC 2.7.1.58), encoded by BN406_00479 or BN406_04168.
- D-galactonate <-> 2-dehydro-3-deoxy-D-galactonate + H2O in the intracellular. D-Galactonate hydro-lyase (EC 4.2.1.6), encoded by BN406_04170 or BN406_06173.
- UDP-D-glucose(2-) <-> UDP-alpha-D-galactose in the intracellular. UDP-glucose 4-epimerase (EC 5.1.3.2), encoded by BN406_00190 or BN406_05602 or BN406_06077 or BN406_06219 or BN406_06421.

Subsystem: Galactose metabolism